SRR22360816_bin.25 (ParkinsonLab/Chicken_microbiome): ethylene glycol degradation
Organism: an organism or community that the file does not name
6 reactions and 2 genes.

1. 1,2-Ethanediol:NAD+ oxidoreductase, EC 1.1.1.77
   NAD + 1,2-Ethanediol ⇌ H+ + NADH + Glycolaldehyde  (cytosol)
   Genes: k141_96311_1828_680

2. glycolaldehyde:NAD+ oxidoreductase, EC 1.2.1.21
   H2O + NAD + Glycolaldehyde ⇌ 2 H+ + NADH + Glycolate  (cytosol)
   Genes: k141_96311_4138_2714

3. Propane-1,2-diol:NAD+ oxidoreductase, EC 1.1.1.77
   NAD + 1,2-Propanediol ⇌ H+ + NADH + L-Lactaldehyde  (cytosol)
   Genes: k141_96311_1828_680

4. (S)-lactaldehyde:NAD+ oxidoreductase, EC 1.2.1.21
   H2O + NAD + L-Lactaldehyde → 2 H+ + NADH + L-Lactate  (cytosol)
   Genes: k141_96311_4138_2714

5. (S)-Propane-1,2-diol:NAD+ oxidoreductase, EC 1.1.1.77
   NAD + (2S)-propane-1,2-diol ⇌ H+ + NADH + L-Lactaldehyde  (cytosol)
   Genes: k141_96311_1828_680

6. (R)-Propane-1,2-diol:NAD+ oxidoreductase, EC 1.1.1.77
   NAD + (R)-1,2-Propanediol ⇌ H+ + NADH + D-Lactaldehyde  (cytosol)
   Genes: k141_96311_1828_680

Genes: k141_96311_4138_2714, k141_96311_1828_680